KBase model GCF_001558415.1: Sulfur metabolism
Organism: Vibrio fluvialis
4 reactions and 4 genes.
The model file names no subsystems; reactions are grouped by the subsystem or pathway that their identifiers have in BiGG, VMH, KEGG or MetaCyc, so a group may be only a fragment of its pathway.

- APS + trdrd -> AMP + H+ + Sulfite + trdox in the cytosol. AMP,sulfite:thioredoxin-disulfide oxidoreductase(adenosine-5'-phosphosulfate-forming) (EC 1.8.4.10), encoded by AL536_RS18920.
- HCN + H2S2O3 <-> H+ + Sulfite + Thiocyanate in the cytosol. thiosulfate:cyanide sulfurtranserase (EC 2.8.1.1), encoded by AL536_RS20920.
- 3 H2O + 3 NADP + H2S <-> 3 NADPH + 3 H+ + Sulfite in the cytosol. hydrogen-sulfide:NADP+ oxidoreductase (EC 1.8.1.2, 1.8.2.2), encoded by AL536_RS18930 and AL536_RS18925.
- 3-phosphoadenylylsulfate + trdrd -> Adenosine 3-5-bisphosphate + H+ + Sulfite + trdox in the cytosol. adenosine 3',5'-bisphosphate,sulfite:oxidized-thioredoxin oxidoreductase (3'-phosphoadenosine-5'-phosphosulfate -forming) (EC 1.8.4.8), encoded by AL536_RS18920.

Genes: AL536_RS18920, AL536_RS20920, AL536_RS18930, AL536_RS18925